Cysteine and methionine metabolism in Methylobacterium aquaticum
Subsystem of KBase model GCF_001548015.1, a genome-scale metabolic model of Methylobacterium aquaticum. It holds 20 reactions and 24 genes.
The model file names no subsystems; reactions are grouped by the subsystem or pathway that their identifiers have in BiGG, VMH, KEGG or MetaCyc, so a group may be only a fragment of its pathway.

reaction | equation | compartment | EC | gene rule | PMID
rxn00423_c0: acetyl-CoA:L-serine O-acetyltransferase | Acetyl-CoA + L-Serine → CoA + O-Acetyl-L-serine | cytosol | 2.3.1.30 | Maq22A_RS26795 | -
rxn00649_c0: O3-acetyl-L-serine:hydrogen-sulfide 2-amino-2-carboxyethyltransferase | H2S + O-Acetyl-L-serine → Acetate + L-Cysteine | cytosol | 2.5.1.47, 2.5.1.65 | Maq22A_RS24695 and Maq22A_RS25830 and Maq22A_RS22275 | -
rxn02302_c0: O-Acetyl-L-homoserine succinate-lyase (adding cysteine) | L-Cysteine + O-Acetyl-L-homoserine ⇌ Acetate + H+ + Cystathionine | cytosol | 2.5.1.48 | Maq22A_RS05360 and Maq22A_RS27515 | -
rxn00566_c0: L-Cysteine hydrogen-sulfide-lyase (deaminating; pyruvate-forming) | H2O + L-Cysteine → NH3 + Pyruvate + H+ + H2S | cytosol | 4.1.99.1, 4.4.1.1, 4.4.1.28 | Maq22A_RS01030 or (Maq22A_RS15630 and Maq22A_RS20065) | -
rxn05957_c0: O4-succinyl-L-homoserine:hydrogen sulfide S-(3-amino-3-carboxypropyl)transferase | H2S + O-Succinyl-L-homoserine → Succinate + Homocysteine | cytosol | 2.5.1.-, 2.5.1.48 | Maq22A_RS09070 and Maq22A_RS13920 and Maq22A_RS09085 | -
rxn00693_c0: 5-Methyltetrahydrofolate:L-homocysteine S-methyltransferase | Homocysteine + 5-Methyltetrahydrofolate ⇌ L-Methionine + Tetrahydrofolate | cytosol | 2.1.1.13 | Maq22A_RS25335 | -
rxn00126_c0: ATP:L-methionine S-adenosyltransferase | H2O + ATP + L-Methionine → Phosphate + PPi + S-Adenosyl-L-methionine + H+ | cytosol | 2.5.1.6 | Maq22A_RS28180 | -
rxn00127_c0: S-adenosyl-L-methionine carboxy-lyase [(5-deoxy-5-adenosyl)(3-aminopropyl)methylsulfonium-forming] | S-Adenosyl-L-methionine + H+ → CO2 + S-Adenosylmethioninamine | cytosol | 4.1.1.50 | - | -
rxn01406_c0: S-Adenosylmethioninamine:putrescine 3-aminopropyltransferase | Putrescine + S-Adenosylmethioninamine → H+ + 5-Methylthioadenosine + Spermidine | cytosol | 2.5.1.16 | Maq22A_RS20045 and Maq22A_RS26305 | -
rxn01021_c0: Methylthioadenosine methylthioribohydrolase | H2O + 5-Methylthioadenosine ⇌ Adenine + 5-Methylthio-D-ribose | cytosol | 3.2.2.16, 3.2.2.9 | Maq22A_RS16405 | -
rxn01022_c0: S-methyl-5'-thioadenosine:phosphate S-methyl-5-thio-alpha-D-ribosyl-transferase | Phosphate + 5-Methylthioadenosine ⇌ Adenine + methylthioribose-1-phosphate | cytosol | 2.4.2.28 | Maq22A_RS27285 | -
rxn00143_c0: S-Adenosyl-L-homocysteine homocysteinylribohydrolase | H2O + S-Adenosyl-homocysteine ⇌ Adenine + S-Ribosylhomocysteine | cytosol | 3.2.2.9 | Maq22A_RS16405 | -
rxn03057_c0: 5-Methylthio-5-deoxy-D-ribose-1-phosphate ketol-isomerase | methylthioribose-1-phosphate ⇌ methylthioribulose-1-phosphate | cytosol | 5.3.1.23 | Maq22A_RS28105 | -
rxn06077_c0: L-methionine:oxidized-thioredoxin S-oxidoreductase | H2O + L-Methionine + trdox ⇌ L-Methionine S-oxide + trdrd | cytosol | 1.8.4.13, 1.8.4.14 | Maq22A_RS00730 | -
rxn06078_c0: O-acetyl-L-homoserine acetate-lyase (L-homocysteine forming) | H2S2O3 + O-Acetyl-L-homoserine + trdrd → Acetate + H+ + Sulfite + Homocysteine + trdox | cytosol | - | Maq22A_RS09070 and Maq22A_RS13920 and Maq22A_RS09085 | -
rxn00141_c0: S-Adenosyl-L-homocysteine hydrolase | H2O + S-Adenosyl-homocysteine ⇌ Homocysteine + Adenosine | cytosol | 3.3.1.1 | Maq22A_RS12325 | -
rxn05108_c0: 2-keto-4-methylthiobutyrate transamination | L-Glutamate + 4-methylthio 2-oxobutyrate ⇌ 2-Oxoglutarate + L-Methionine | cytosol | 2.6.1.5, 2.6.1.57 | Maq22A_RS09760 | -
rxn00952_c0: O-acetyl-L-homoserine:hydrogen sulfide S-(3-amino-3-carboxypropyl)transferase | H2S + O-Acetyl-L-homoserine → Acetate + Homocysteine | cytosol | 2.5.1.49, 4.2.99.10 | Maq22A_RS09070 and Maq22A_RS13920 and Maq22A_RS09085 | -
rxn00740_c0: O-Succinyl-L-homoserine succinate-lyase (deaminating; 2-oxobutanoate-forming) | H2O + O-Succinyl-L-homoserine → NH3 + Succinate + H+ + 2-Oxobutyrate | cytosol | 2.5.1.48, 4.3.1.- | Maq22A_RS27515 and Maq22A_RS05360 | -
rxn01303_c0: Acetyl-CoA:L-homoserine O-acetyltransferase | Acetyl-CoA + L-Homoserine → CoA + O-Acetyl-L-homoserine | cytosol | 2.3.1.31 | Maq22A_RS07915 and Maq22A_RS07910 | -